# Biotin metabolism - Aggregatibacter actinomycetemcomitans HK1651
KEGG pathway aah00780
Organism: Aggregatibacter actinomycetemcomitans HK1651 (Prokaryotes > Bacteria > other Gammaproteobacteria > Aggregatibacter)
Projected from a reference pathway through KEGG orthologs, so not all of it need apply to this organism.
Class: Metabolism > Metabolism of cofactors and vitamins

Pimeloyl-ACP biosynthesis, BioC-BioH pathway, malonyl-ACP => pimeloyl-ACP (module M00572, complete in this genome):
(1) Malonyl-[acyl-carrier protein] => Malonyl-[acp] methyl ester. S-Adenosyl-L-methionine + Malonyl-[acyl-carrier protein] <=> S-Adenosyl-L-homocysteine + Malonyl-[acp] methyl ester (R09543, EC 2.1.1.197). Catalysed by malonyl-CoA O-methyltransferase: CF65_00277.
(2) Malonyl-[acp] methyl ester => 3-Ketoglutaryl-[acp] methyl ester. Malonyl-[acp] methyl ester + Malonyl-[acyl-carrier protein] <=> 3-Ketoglutaryl-[acp] methyl ester + CO2 + Acyl-carrier protein (R10115, EC 2.3.1.179, 2.3.1.41). Catalysed by 3-oxoacyl-[acyl-carrier-protein] synthase I: CF65_00759, CF65_01182; 3-oxoacyl-[acyl-carrier-protein] synthase II: CF65_01177.
(3) 3-Ketoglutaryl-[acp] methyl ester => 3-Hydroxyglutaryl-[acp] methyl ester. 3-Ketoglutaryl-[acp] methyl ester + NADPH + H+ <=> 3-Hydroxyglutaryl-[acp] methyl ester + NADP+ (R10116, EC 1.1.1.100). Catalysed by 3-oxoacyl-[acyl-carrier protein] reductase: CF65_00269, CF65_01179.
(4) 3-Hydroxyglutaryl-[acp] methyl ester => Enoylglutaryl-[acp] methyl ester. 3-Hydroxyglutaryl-[acp] methyl ester <=> Enoylglutaryl-[acp] methyl ester + H2O (R10117, EC 4.2.1.59). Catalysed by 3-hydroxyacyl-[acyl-carrier-protein] dehydratase: CF65_00611.
(5) Enoylglutaryl-[acp] methyl ester => Glutaryl-[acp] methyl ester. Enoylglutaryl-[acp] methyl ester + NADPH + H+ <=> Glutaryl-[acp] methyl ester + NADP+ (R10118, EC 1.3.1.10). Catalysed by enoyl-[acyl-carrier protein] reductase I: CF65_01738.
(6) Glutaryl-[acp] methyl ester => 3-Ketopimeloyl-[acp] methyl ester. Glutaryl-[acp] methyl ester + Malonyl-[acyl-carrier protein] <=> 3-Ketopimeloyl-[acp] methyl ester + CO2 + Acyl-carrier protein (R10119, EC 2.3.1.179, 2.3.1.41). Catalysed by 3-oxoacyl-[acyl-carrier-protein] synthase I: CF65_00759, CF65_01182; 3-oxoacyl-[acyl-carrier-protein] synthase II: CF65_01177.
(7) 3-Ketopimeloyl-[acp] methyl ester => 3-Hydroxypimeloyl-[acp] methyl ester. 3-Ketopimeloyl-[acp] methyl ester + NADPH + H+ <=> 3-Hydroxypimeloyl-[acp] methyl ester + NADP+ (R10120, EC 1.1.1.100). Catalysed by 3-oxoacyl-[acyl-carrier protein] reductase: CF65_00269, CF65_01179.
(8) 3-Hydroxypimeloyl-[acp] methyl ester => Enoylpimeloyl-[acp] methyl ester. 3-Hydroxypimeloyl-[acp] methyl ester <=> Enoylpimeloyl-[acp] methyl ester + H2O (R10121, EC 4.2.1.59). Catalysed by 3-hydroxyacyl-[acyl-carrier-protein] dehydratase: CF65_00611.
(9) Enoylpimeloyl-[acp] methyl ester => Pimeloyl-[acyl-carrier protein] methyl ester. Enoylpimeloyl-[acp] methyl ester + NADPH + H+ <=> Pimeloyl-[acyl-carrier protein] methyl ester + NADP+ (R10122, EC 1.3.1.10). Catalysed by enoyl-[acyl-carrier protein] reductase I: CF65_01738.
(10) Pimeloyl-[acyl-carrier protein] methyl ester => Pimeloyl-[acyl-carrier protein]. Pimeloyl-[acyl-carrier protein] methyl ester + H2O <=> Pimeloyl-[acyl-carrier protein] + Methanol (R09725, EC 3.1.1.85). Catalysed by pimeloyl-[acyl-carrier protein] methyl ester esterase: CF65_00278.

Biotin biosynthesis, pimeloyl-ACP/CoA => biotin (module M00123, complete in this genome):
(1) Pimeloyl-[acyl-carrier protein] => 8-Amino-7-oxononanoate. Pimeloyl-[acyl-carrier protein] + L-Alanine <=> 8-Amino-7-oxononanoate + Acyl-carrier protein + CO2 (R10124, EC 2.3.1.47). Catalysed by 8-amino-7-oxononanoate synthase: CF65_00279.
(2) New starting compound: Pimeloyl-CoA => 8-Amino-7-oxononanoate. Pimeloyl-CoA + L-Alanine <=> 8-Amino-7-oxononanoate + CoA + CO2 (R03210, EC 2.3.1.47). Catalysed by 8-amino-7-oxononanoate synthase: CF65_00279.
(3) 8-Amino-7-oxononanoate => 7,8-Diaminononanoate. S-Adenosyl-L-methionine + 8-Amino-7-oxononanoate <=> S-Adenosyl-4-methylthio-2-oxobutanoate + 7,8-Diaminononanoate (R03231, EC 2.6.1.62). Catalysed by adenosylmethionine---8-amino-7-oxononanoate aminotransferase: CF65_00280.
(4) 7,8-Diaminononanoate => Dethiobiotin. ATP + 7,8-Diaminononanoate + CO2 <=> ADP + Orthophosphate + Dethiobiotin (R03182, EC 6.3.3.3). Catalysed by dethiobiotin synthetase: CF65_00276, CF65_02231.
(5) Dethiobiotin => Biotin. Dethiobiotin + Sulfur donor + 2 S-Adenosyl-L-methionine + 2 e- + 2 H+ <=> Biotin + 2 L-Methionine + 2 5'-Deoxyadenosine (R01078, EC 2.8.1.6). Catalysed by biotin synthase: CF65_01868.

Further reactions:
8-Amino-7-(carboxyamino)nonanoate => Dethiobiotin. 8-Amino-7-(carboxyamino)nonanoate + ATP <=> Dethiobiotin + ADP + Orthophosphate (R12934, EC 6.3.3.3). Catalysed by dethiobiotin synthetase: CF65_00276, CF65_02231.
Biotin => Biotinyl-5'-AMP. ATP + Biotin <=> Diphosphate + Biotinyl-5'-AMP (R01074, EC 6.3.4.15). Catalysed by BirA family transcriptional regulator, biotin operon repressor / biotin---[acetyl-CoA-carboxylase] ligase: CF65_00628.
Biotinyl-5'-AMP => Holo-[carboxylase]. Biotinyl-5'-AMP + Apo-[carboxylase] <=> AMP + Holo-[carboxylase] (R05145, EC 6.3.4.15). Catalysed by BirA family transcriptional regulator, biotin operon repressor / biotin---[acetyl-CoA-carboxylase] ligase: CF65_00628.

Modules complete in this genome:
Biotin biosynthesis, pimeloyl-ACP/CoA => biotin (M00123)
Pimeloyl-ACP biosynthesis, BioC-BioH pathway, malonyl-ACP => pimeloyl-ACP (M00572)
